Cell Wall/Membrane/Envelope Metabolism in an organism or community that the file does not name
Subsystem of SRR9222086.asm1 (Gibbons-Lab/2021_microbiome_course_data), a genome-scale metabolic model of an organism or community that the file does not name. It holds 4 reactions and 4 genes.
The model file names no subsystems; reactions are grouped by the subsystem or pathway that their identifiers have in BiGG, VMH, KEGG or MetaCyc, so a group may be only a fragment of its pathway.

1. Myo-inositol 1-phosphatase (MI1PP_1)
   H2O + 1D-myo-Inositol 1-phosphate => Myo-Inositol + Phosphate  (cytosol)
   Genes: k141_7_7

2. UDP-N-acetylglucosamine diphosphorylase (UAGDP_1)
   N-Acetyl-D-glucosamine 1-phosphate + UTP + H+ => Diphosphate + UDP-N-acetyl-D-glucosamine  (cytosol)
   Genes: k141_32_25

3. UDP-N-acetylglucosamine 1-carboxyvinyltransferase (UAGCVT_1)
   Phosphoenolpyruvate + UDP-N-acetyl-D-glucosamine => Phosphate + UDP-N-acetyl-3-O-(1-carboxyvinyl)-D-glucosamine  (cytosol)
   Genes: k141_55_53

4. UDP-N-acetylglucosamine-N-acetylmuramyl-(pentapeptide)pyrophosphoryl-undecaprenol N-acetylglucosamine transferase (UAGPT2_1)
   Undecaprenyl-diphospho-N-acetylmuramoyl-L-alanyl-gamma-D-glutamyl-L-lysyl-D-alanyl-D-alanine + UDP-N-acetyl-D-glucosamine <=> Undecaprenyl-diphospho-N-acetylmuramoyl-(N-acetylglucosamine)-L-alanyl-gamma-D-glutamyl-L-lysyl-D-alanyl-D-alanine + UDP + H+  (cytosol)
   Genes: k141_6_10